Nitrogen cycle - Pseudomonas atacamensis
KEGG pathway pata01310
Organism: Pseudomonas atacamensis (Prokaryotes > Bacteria > other Gammaproteobacteria > Pseudomonas)
Projected from a reference pathway through KEGG orthologs, so not all of it need apply to this organism.
Only part of this genome's gene assignments is listed here.
Class: Pathway map

[Reactions]
- Nitrite => Ammonia. Ammonia + 3 NAD+ + 2 H2O <=> Nitrite + 3 NADH + 3 H+ (R00787, EC 1.7.1.4). Catalysed by nitrite reductase [NAD(P)H] small subunit: nirD (JWU58_18440).

[Modules complete in this genome]
- Assimilatory nitrate reduction, nitrate => ammonia (M00531)
